One subsystem of Skeletal Muscle ['T1(81384)'] (ACabbia/tissueModels-distance), a genome-scale metabolic model of an organism or community that the file does not name: 5 reactions and 7 genes.
The model file names no subsystems; reactions are grouped by the subsystem or pathway that their identifiers have in BiGG, VMH, KEGG or MetaCyc, so a group may be only a fragment of its pathway.

1. beta-glucuronidase, lysosomal
   water + hyaluronic acid => D-glucuronate + 2 proton + hyaluronan degradation product 1  (lysosome)
   Genes: HGNC:4696 or HGNC:5322

2. beta-N-acetylhexosaminidase, lysosomal
   water + hyaluronan degradation product 1 => aldehydo-N-acetyl-D-glucosamine + 3-(4-deoxy-beta-D-gluc-4-enosyluronic acid)-N-acetyl-D-glucosamine  (lysosome)
   Genes: (HGNC:4878 and HGNC:4879) or HGNC:4878 or HGNC:4879

3. beta-glucuronidase, lysosomal
   2 water + 3-(4-deoxy-beta-D-gluc-4-enosyluronic acid)-N-acetyl-D-glucosamine => aldehydo-N-acetyl-D-glucosamine + D-glucuronate  (lysosome)
   Genes: HGNC:4696

4. hyaluronan synthase
   UDP-N-acetyl-alpha-D-glucosamine(2-) [cytoplasm] + UDP-alpha-D-glucuronate(3-) [cytoplasm] => 2 proton [cytoplasm] + 3-(4-deoxy-beta-D-gluc-4-enosyluronic acid)-N-acetyl-D-glucosamine [extracellular space] + 2 UDP(3-) [cytoplasm]
   Genes: HGNC:4818 or HGNC:4819 or HGNC:4820

5. hyaluronan synthase
   2 proton [extracellular space] + 3-(4-deoxy-beta-D-gluc-4-enosyluronic acid)-N-acetyl-D-glucosamine [extracellular space] + UDP-N-acetyl-alpha-D-glucosamine(2-) [cytoplasm] + UDP-alpha-D-glucuronate(3-) [cytoplasm] => 2 proton [cytoplasm] + hyaluronic acid [extracellular space] + 2 UDP(3-) [cytoplasm]
   Genes: HGNC:4818 or HGNC:4819 or HGNC:4820

Subsystem: Hyaluronan metabolism